Cell Envelope Biosynthesis in an organism or community that the file does not name
Subsystem of ModelinRefCondition_phllqne_c (bgoli/cbmpy-dev), a genome-scale metabolic model of an organism or community that the file does not name. It holds 70 reactions.
The model file names no subsystems; reactions are grouped by the subsystem or pathway that their identifiers have in BiGG, VMH, KEGG or MetaCyc, so a group may be only a fragment of its pathway.

reaction | equation | compartment | EC | gene rule | PMID
GF6PTA: glutamine-fructose-6-phosphate transaminase | L-Glutamine + D-Fructose 6-phosphate -> L-Glutamate + D-Glucosamine 6-phosphate | cytosol | 2.6.1.16 | - | -
PGAMT: phosphoglucosamine mutase | D-Glucosamine 1-phosphate <-> D-Glucosamine 6-phosphate | cytosol | 5.4.2.10 | - | -
GLUR: glutamate racemase | D-Glutamate <-> L-Glutamate | cytosol | 5.1.1.3 | - | -
3OAR40: 3-oxoacyl-[acyl-carrier-protein] reductase (n-C4_0) | H+ + NADPH + Acetoacetyl-ACP <-> (3R)-3-Hydroxyacyl-[acyl-carrier protein] + NADP+ | cytosol | 1.1.1.100 | - | -
3HAD40: 3-hydroxyacyl-[acyl-carrier-protein] dehydratase (n-C4_0) | (3R)-3-Hydroxyacyl-[acyl-carrier protein] -> H2O + But-2-enoyl-[acyl-carrier protein] | cytosol | 4.2.1.58 | - | -
EAR40y: enoyl-[acyl-carrier-protein] reductase (NADPH) (n-C4_0) | H+ + But-2-enoyl-[acyl-carrier protein] + NADPH -> NADP+ + Butyryl-ACP (n-C4_0ACP) | cytosol | 2.3.1.86 | - | -
3OAS60: 3-oxoacyl-[acyl-carrier-protein] synthase (n-C6_0) | H+ + Malonyl-[acyl-carrier protein] + Butyryl-ACP (n-C4_0ACP) -> CO2 + 3-Oxohexanoyl-[acyl-carrier protein] + acyl carrier protein | cytosol | 2.3.1.86 | - | -
3OAR60: 3-oxoacyl-[acyl-carrier-protein] reductase (n-C6_0) | H+ + NADPH + 3-Oxohexanoyl-[acyl-carrier protein] <-> (R)-3-Hydroxyhexanoyl-[acyl-carrier protein] + NADP+ | cytosol | 1.1.1.100, 2.3.1.-, 2.3.1.85 | - | -
3HAD60: 3-hydroxyacyl-[acyl-carrier-protein] dehydratase (n-C6_0) | (R)-3-Hydroxyhexanoyl-[acyl-carrier protein] -> H2O + trans-Hex-2-enoyl-[acyl-carrier protein] | cytosol | 2.3.1.-, 2.3.1.85, 2.3.1.86 | - | -
EAR60y: enoyl-[acyl-carrier-protein] reductase (NADPH) (n-C6_0) | H+ + trans-Hex-2-enoyl-[acyl-carrier protein] + NADPH -> NADP+ + Hexanoyl-ACP (n-C6_0ACP) | cytosol | 2.3.1.86 | - | -
3OAS80: 3-oxoacyl-[acyl-carrier-protein] synthase (n-C8_0) | H+ + Malonyl-[acyl-carrier protein] + Hexanoyl-ACP (n-C6_0ACP) -> CO2 + 3-Oxooctanoyl-[acyl-carrier protein] + acyl carrier protein | cytosol | 2.3.1.86 | - | -
3OAR80: 3-oxoacyl-[acyl-carrier-protein] reductase (n-C8_0) | H+ + NADPH + 3-Oxooctanoyl-[acyl-carrier protein] <-> (R)-3-Hydroxyoctanoyl-[acyl-carrier protein] + NADP+ | cytosol | 1.1.1.100, 2.3.1.-, 2.3.1.85 | - | -
3HAD80: 3-hydroxyacyl-[acyl-carrier-protein] dehydratase (n-C8_0) | (R)-3-Hydroxyoctanoyl-[acyl-carrier protein] -> H2O + trans-Oct-2-enoyl-[acyl-carrier protein] | cytosol | 2.3.1.-, 2.3.1.85, 2.3.1.86 | - | -
EAR80y: enoyl-[acyl-carrier-protein] reductase (NADPH) (n-C8_0) | H+ + trans-Oct-2-enoyl-[acyl-carrier protein] + NADPH -> NADP+ + Octanoyl-ACP (n-C8_0ACP) | cytosol | 2.3.1.86 | - | -
3OAS100: 3-oxoacyl-[acyl-carrier-protein] synthase (n-C10_0) | H+ + Malonyl-[acyl-carrier protein] + Octanoyl-ACP (n-C8_0ACP) -> CO2 + 3-Oxodecanoyl-[acyl-carrier protein] + acyl carrier protein | cytosol | 2.3.1.86 | - | -
3OAR100: 3-oxoacyl-[acyl-carrier-protein] reductase (n-C10_0) | H+ + 3-Oxodecanoyl-[acyl-carrier protein] + NADPH <-> (R)-3-Hydroxydecanoyl-[acyl-carrier protein] + NADP+ | cytosol | 1.1.1.100, 2.3.1.-, 2.3.1.85 | - | -
3HAD100: 3-hydroxyacyl-[acyl-carrier-protein] dehydratase (n-C10_0) | (R)-3-Hydroxydecanoyl-[acyl-carrier protein] -> H2O + trans-Dec-2-enoyl-[acyl-carrier protein] | cytosol | 2.3.1.-, 2.3.1.85, 2.3.1.86 | - | -
EAR100y: enoyl-[acyl-carrier-protein] reductase (NADPH) (n-C10_0) | H+ + trans-Dec-2-enoyl-[acyl-carrier protein] + NADPH -> NADP+ + Decanoyl-ACP (n-C10_0ACP) | cytosol | 2.3.1.86 | - | -
3OAS120: 3-oxoacyl-[acyl-carrier-protein] synthase (n-C12_0) | H+ + Malonyl-[acyl-carrier protein] + Decanoyl-ACP (n-C10_0ACP) -> CO2 + 3-Oxododecanoyl-[acyl-carrier protein] + acyl carrier protein | cytosol | 2.3.1.86 | - | -
3OAR120: 3-oxoacyl-[acyl-carrier-protein] reductase (n-C12_0) | H+ + NADPH + 3-Oxododecanoyl-[acyl-carrier protein] <-> (R)-3-Hydroxydodecanoyl-[acyl-carrier protein] + NADP+ | cytosol | 1.1.1.100, 2.3.1.-, 2.3.1.85 | - | -
3HAD120: 3-hydroxyacyl-[acyl-carrier-protein] dehydratase (n-C12_0) | (R)-3-Hydroxydodecanoyl-[acyl-carrier protein] -> H2O + trans-Dodec-2-enoyl-[acyl-carrier protein] | cytosol | 2.3.1.-, 2.3.1.85, 2.3.1.86 | - | -
EAR120y: enoyl-[acyl-carrier-protein] reductase (NADPH) (n-C12_0) | H+ + trans-Dodec-2-enoyl-[acyl-carrier protein] + NADPH -> NADP+ + Dodecanoyl-ACP (n-C12_0ACP) | cytosol | 2.3.1.86 | - | -
3OAS140: 3-oxoacyl-[acyl-carrier-protein] synthase (n-C14_0) | H+ + Malonyl-[acyl-carrier protein] + Dodecanoyl-ACP (n-C12_0ACP) -> CO2 + 3-Oxotetradecanoyl-[acyl-carrier protein] + acyl carrier protein | cytosol | 2.3.1.86 | - | -
3OAR140: 3-oxoacyl-[acyl-carrier-protein] reductase (n-C14_0) | H+ + NADPH + 3-Oxotetradecanoyl-[acyl-carrier protein] -> (R)-3-Hydroxytetradecanoyl-[acyl-carrier protein] + NADP+ | cytosol | 1.1.1.100, 2.3.1.-, 2.3.1.85 | - | -
3HAD140: 3-hydroxyacyl-[acyl-carrier-protein] dehydratase (n-C14_0) | (R)-3-Hydroxytetradecanoyl-[acyl-carrier protein] -> H2O + trans-Tetradec-2-enoyl-[acyl-carrier protein] | cytosol | 2.3.1.-, 2.3.1.85, 2.3.1.86 | - | -
EAR140y: enoyl-[acyl-carrier-protein] reductase (NADPH) (n-C14_0) | H+ + trans-Tetradec-2-enoyl-[acyl-carrier protein] + NADPH -> NADP+ + Myristoyl-ACP (n-C14_0ACP) | cytosol | 2.3.1.86 | - | -
3OAS160: 3-oxoacyl-[acyl-carrier-protein] synthase (n-C16_0) | H+ + Malonyl-[acyl-carrier protein] + Myristoyl-ACP (n-C14_0ACP) -> CO2 + 3-Oxohexadecanoyl-[acyl-carrier protein] + acyl carrier protein | cytosol | 2.3.1.86 | - | -
3OAR160: 3-oxoacyl-[acyl-carrier-protein] reductase (n-C16_0) | H+ + NADPH + 3-Oxohexadecanoyl-[acyl-carrier protein] <-> R-3-hydroxypalmitoyl-[acyl-carrier protein] + NADP+ | cytosol | 1.1.1.100, 2.3.1.-, 2.3.1.85 | - | -
3HAD160: 3-hydroxyacyl-[acyl-carrier-protein] dehydratase (n-C16_0) | R-3-hydroxypalmitoyl-[acyl-carrier protein] -> H2O + trans-Hexadec-2-enoyl-[acyl-carrier protein] | cytosol | 2.3.1.-, 2.3.1.85, 2.3.1.86 | - | -
EAR160y: enoyl-[acyl-carrier-protein] reductase (NADPH) (n-C16_0) | H+ + trans-Hexadec-2-enoyl-[acyl-carrier protein] + NADPH -> NADP+ + Palmitoyl-ACP (n-C16_0ACP) | cytosol | 1.3.1.10 | - | -
3OAS180: 3-oxoacyl-[acyl-carrier-protein] synthase (n-C18_0) | H+ + Malonyl-[acyl-carrier protein] + Palmitoyl-ACP (n-C16_0ACP) -> CO2 + 3-Oxooctadecanoyl-[acyl-carrier protein] + acyl carrier protein | cytosol | 2.3.1.41 | - | -
3OAR180: 3-oxoacyl-[acyl-carrier-protein] reductase (n-C18_0) | H+ + NADPH + 3-Oxooctadecanoyl-[acyl-carrier protein] -> (R)-3-Hydroxyoctadecanoyl-[acyl-carrier protein] + NADP+ | cytosol | 1.1.1.100 | - | -
3HAD180: 3-hydroxyacyl-[acyl-carrier-protein] dehydratase (n-C18_0) | (R)-3-Hydroxyoctadecanoyl-[acyl-carrier protein] -> H2O + trans-octadec-2-enoyl-[acyl-carrier protein] | cytosol | 2.3.1.-, 4.2.1.-, 4.2.1.61 | - | -
EAR180y: enoyl-[acyl-carrier-protein] reductase (NADPH) (n-C18_0) | H+ + trans-octadec-2-enoyl-[acyl-carrier protein] + NADPH -> NADP+ + Octadecanoyl-ACP (n-C18_0ACP) | cytosol | 1.3.1.10 | - | -
T2DECAI: trans-2-decenoyl-ACP isomerase | trans-Dec-2-enoyl-[acyl-carrier protein] <-> cis-dec-3-enoyl-[acyl-carrier protein] (n-C10_1) | cytosol | - | - | -
3OAS121: 3-oxoacyl-[acyl-carrier-protein] synthase (n-C12_1) | H+ + Malonyl-[acyl-carrier protein] + cis-dec-3-enoyl-[acyl-carrier protein] (n-C10_1) -> CO2 + 3-oxo-cis-dodec-5-enoyl-[acyl-carrier protein] + acyl carrier protein | cytosol | 2.3.1.41 | - | -
3OAR121: 3-oxoacyl-[acyl-carrier-protein] reductase (n-C12_1) | H+ + NADPH + 3-oxo-cis-dodec-5-enoyl-[acyl-carrier protein] -> (R)-3-hydroxy-cis-dodec-5-enoyl-[acyl-carrier protein] + NADP+ | cytosol | 1.1.1.100 | - | -
3HAD121: 3-hydroxyacyl-[acyl-carrier-protein] dehydratase (n-C12_1) | (R)-3-hydroxy-cis-dodec-5-enoyl-[acyl-carrier protein] -> H2O + trans-3-cis-5-dodecenoyl-[acyl-carrier protein] | cytosol | 4.2.1.61 | - | -
EAR121y: enoyl-[acyl-carrier-protein] reductase (NADPH) (n-C12_1) | H+ + trans-3-cis-5-dodecenoyl-[acyl-carrier protein] + NADPH -> NADP+ + cis-dodec-5-enoyl-[acyl-carrier protein] (n-C12_1) | cytosol | 1.3.1.10 | - | -
3OAS141: 3-oxoacyl-[acyl-carrier-protein] synthase (n-C14_1) | H+ + Malonyl-[acyl-carrier protein] + cis-dodec-5-enoyl-[acyl-carrier protein] (n-C12_1) -> CO2 + 3-oxo-cis-myristol-7-eoyl-[acyl-carrier protein] + acyl carrier protein | cytosol | 2.3.1.41 | - | -
3OAR141: 3-oxoacyl-[acyl-carrier-protein] reductase (n-C14_1) | H+ + NADPH + 3-oxo-cis-myristol-7-eoyl-[acyl-carrier protein] -> (R)-3-hydroxy-cis-myristol-7-eoyl-[acyl-carrier protein] + NADP+ | cytosol | 1.1.1.100 | - | -
3HAD141: 3-hydroxyacyl-[acyl-carrier-protein] dehydratase (n-C14_1) | (R)-3-hydroxy-cis-myristol-7-eoyl-[acyl-carrier protein] -> H2O + trans-3-cis-7-myristoleoyl-[acyl-carrier protein] | cytosol | 4.2.1.61 | - | -
EAR141y: enoyl-[acyl-carrier-protein] reductase (NADPH) (n-C14_1) | H+ + trans-3-cis-7-myristoleoyl-[acyl-carrier protein] + NADPH -> NADP+ + cis-tetradec-7-enoyl-[acyl-carrier protein] (n-C14_1) | cytosol | 1.3.1.10 | - | -
3OAS161: 3-oxoacyl-[acyl-carrier-protein] synthase (n-C16_1) | H+ + Malonyl-[acyl-carrier protein] + cis-tetradec-7-enoyl-[acyl-carrier protein] (n-C14_1) -> CO2 + 3-oxo-cis-palm-9-eoyl-[acyl-carrier protein] + acyl carrier protein | cytosol | 2.3.1.41 | - | -
3OAR161: 3-oxoacyl-[acyl-carrier-protein] reductase (n-C16_1) | H+ + NADPH + 3-oxo-cis-palm-9-eoyl-[acyl-carrier protein] -> (R)-3-hydroxy-cis-palm-9-eoyl-[acyl-carrier protein] + NADP+ | cytosol | 1.1.1.100 | - | -
3HAD161: 3-hydroxyacyl-[acyl-carrier-protein] dehydratase (n-C16_1) | (R)-3-hydroxy-cis-palm-9-eoyl-[acyl-carrier protein] -> H2O + trans-3-cis-9-palmitoleoyl-[acyl-carrier protein] | cytosol | 4.2.1.61 | - | -
EAR161y: enoyl-[acyl-carrier-protein] reductase (NADPH) (n-C16_1) | H+ + trans-3-cis-9-palmitoleoyl-[acyl-carrier protein] + NADPH -> NADP+ + cis-hexadec-9-enoyl-[acyl-carrier protein] (n-C16_1) | cytosol | 1.3.1.10 | - | -
3OAS181: 3-oxoacyl-[acyl-carrier-protein] synthase (n-C18_1) | H+ + Malonyl-[acyl-carrier protein] + cis-hexadec-9-enoyl-[acyl-carrier protein] (n-C16_1) -> CO2 + 3-oxo-cis-vacc-11-enoyl-[acyl-carrier protein] + acyl carrier protein | cytosol | 2.3.1.179 | - | -
3OAR181: 3-oxoacyl-[acyl-carrier-protein] reductase (n-C18_1) | H+ + NADPH + 3-oxo-cis-vacc-11-enoyl-[acyl-carrier protein] -> (R)-3-hydroxy-cis-vacc-11-enoyl-[acyl-carrier protein] + NADP+ | cytosol | 1.1.1.100 | - | -
3HAD181: 3-hydroxyacyl-[acyl-carrier-protein] dehydratase (n-C18_1) | (R)-3-hydroxy-cis-vacc-11-enoyl-[acyl-carrier protein] -> H2O + trans-3-cis-11-vacceoyl-[acyl-carrier protein] | cytosol | 4.2.1.61 | - | -
EAR181y: enoyl-[acyl-carrier-protein] reductase (NADPH) (n-C18_1) | H+ + trans-3-cis-11-vacceoyl-[acyl-carrier protein] + NADPH -> NADP+ + cis-octadec-11-enoyl-[acyl-carrier protein] (n-C18_1) | cytosol | 1.3.1.10 | - | -
ALAALAr: D-alanine-D-alanine ligase (reversible) | ATP + 2 D-Alanine <-> ADP + H+ + Phosphate + D-Alanyl-D-alanine | cytosol | 6.3.2.4 | - | -
UGMDDS: UDP-N-acetylmuramoyl-L-alanyl-D-glutamyl-meso-2,6-diaminopimeloyl-D-alanyl-D-alanine synthetase | ATP + D-Alanyl-D-alanine + UDP-N-acetylmuramoyl-L-alanyl-D-gamma-glutamyl-meso-2,6-diaminopimelate -> ADP + H+ + Phosphate + UDP-N-acetylmuramoyl-L-alanyl-D-glutamyl-meso-2,6-diaminopimeloyl-D-alanyl-D-alanine | cytosol | 6.3.2.10 | - | -
PAPPT3: phospho-N-acetylmuramoyl-pentapeptide-transferase (meso-2,6-diaminopimelate) | Undecaprenyl phosphate + UDP-N-acetylmuramoyl-L-alanyl-D-glutamyl-meso-2,6-diaminopimeloyl-D-alanyl-D-alanine -> UMP + Undecaprenyl-diphospho-N-acetylmuramoyl-L-alanyl-D-glutamyl-meso-2,6-diaminopimeloyl-D-alanyl-D-alanine | cytosol | 2.7.8.13 | - | -
UAGPT3: UDP-N-acetylglucosamine-N-acetylmuramyl-(pentapeptide)pyrophosphoryl-undecaprenol N-acetylglucosamine transferase | Undecaprenyl-diphospho-N-acetylmuramoyl-L-alanyl-D-glutamyl-meso-2,6-diaminopimeloyl-D-alanyl-D-alanine + UDP-N-acetyl-D-glucosamine -> H+ + UDP + Undecaprenyl-diphospho-N-acetylmuramoyl-(N-acetylglucosamine)-L-ala-D-glu-meso-2,6-diaminopimeloyl-D-ala-D-ala | cytosol | 2.4.1.227 | - | -
MAN1PT2: mannose-1-phosphate guanylyltransferase(GDP) | H+ + GDP + D-Mannose 1-phosphate -> Phosphate + GDP-D-mannose | cytosol | 2.7.7.22 | - | -
GMAND: GDP-D-mannose dehydratase | GDP-D-mannose -> H2O + GDP-4-dehydro-6-deoxy-D-mannose | cytosol | 4.2.1.47 | - | -
UDCPDP: undecaprenyl-diphosphatase | H2O + Undecaprenyl diphosphate -> H+ + Phosphate + Undecaprenyl phosphate | cytosol | - | - | -
G1PTT: glucose-1-phosphate thymidylyltransferase | H+ + dTTP + D-Glucose 1-phosphate -> Diphosphate + dTDPglucose | cytosol | 2.7.7.24 | - | -
TDPGDH: dTDPglucose 4,6-dehydratase | dTDPglucose -> H2O + dTDP-4-dehydro-6-deoxy-D-glucose | cytosol | 4.2.1.46 | - | -
TDPDRE: dTDP-4-dehydrorhamnose 3,5-epimerase | dTDP-4-dehydro-6-deoxy-D-glucose -> dTDP-4-dehydro-6-deoxy-L-mannose | cytosol | 5.1.3.13 | - | -
TDPDRR: dTDP-4-dehydrorhamnose reductase | H+ + NADPH + dTDP-4-dehydro-6-deoxy-L-mannose -> NADP+ + dTDP-L-rhamnose | cytosol | 1.1.1.133 | - | -
MI1PP: myo-inositol 1-phosphatase | H2O + 1D-myo-Inositol 1-phosphate -> Phosphate + myo-Inositol | cytosol | 3.1.3.25 | - | -
G1PACT: glucosamine-1-phosphate N-acetyltransferase | Acetyl-CoA + D-Glucosamine 1-phosphate -> H+ + CoA + N-Acetyl-D-glucosamine 1-phosphate | cytosol | 2.3.1.157, 2.3.1.4 | - | -
UAGDP: UDP-N-acetylglucosamine diphosphorylase | H+ + UTP + N-Acetyl-D-glucosamine 1-phosphate -> Diphosphate + UDP-N-acetyl-D-glucosamine | cytosol | 2.7.7.23 | - | -
UAGCVT: UDP-N-acetylglucosamine 1-carboxyvinyltransferase | Phosphoenolpyruvate + UDP-N-acetyl-D-glucosamine -> Phosphate + UDP-N-acetyl-3-O-(1-carboxyvinyl)-D-glucosamine | cytosol | 2.5.1.7 | - | -
UAPGR: UDP-N-acetylenolpyruvoylglucosamine reductase | H+ + NADPH + UDP-N-acetyl-3-O-(1-carboxyvinyl)-D-glucosamine -> NADP+ + UDP-N-acetylmuramate | cytosol | 1.3.1.98 | - | -
UAMAS: UDP-N-acetylmuramoyl-L-alanine synthetase | ATP + L-Alanine + UDP-N-acetylmuramate -> ADP + H+ + Phosphate + UDP-N-acetylmuramoyl-L-alanine | cytosol | 6.3.2.8 | - | -
UAMAGS: UDP-N-acetylmuramoyl-L-alanyl-D-glutamate synthetase | ATP + D-Glutamate + UDP-N-acetylmuramoyl-L-alanine -> ADP + H+ + Phosphate + UDP-N-acetylmuramoyl-L-alanyl-D-glutamate | cytosol | 6.3.2.9 | - | -
UAAGDS: UDP-N-acetylmuramoyl-L-alanyl-D-glutamyl-meso-2,6-diaminopimelate synthetase | ATP + meso-2,6-Diaminoheptanedioate + UDP-N-acetylmuramoyl-L-alanyl-D-glutamate -> ADP + H+ + Phosphate + UDP-N-acetylmuramoyl-L-alanyl-D-gamma-glutamyl-meso-2,6-diaminopimelate | cytosol | 6.3.2.13 | - | -